One subsystem of Model Exported from COBRA Toolbox (emilpaulitz/PCM), a genome-scale metabolic model of an organism or community that the file does not name: 4 reactions and 3 genes.

1. alpha-D-Glucose 6-phosphate ketol-isomerase, EC 5.3.1.9
   alpha-D-Glucose 6-phosphate <=> D-Fructose 6-phosphate  (chloroplast)
   Genes: ATN13_4G31630

2. Phosphoglucomutase, EC 5.4.2.2
   beta-D-glucose 6-phosphate <=> Glucose 1-phosphate  (chloroplast)
   Genes: ATN13_5G50950

3. alpha-D-glucose 1,6-phosphomutase, EC 5.4.2.2
   2 H+, proton + Glucose 1-phosphate <=> D-Glucose 6-phosphate  (chloroplast)
   Genes: ATN13_5G50950

4. UDPG pyrophosphorylase, EC 2.7.7.9
   Uridine triphosphate + H+, proton + Glucose 1-phosphate <=> Diphosphate, Pyrophosphate + UDP-Glucose  (chloroplast)
   Genes: ATN13_3G51560

Subsystem: MetaCyc:sucrose degradation II (sucrose synthase)